Steroid biosynthesis in Halopiger xanaduensis (strain DSM 18323 / JCM 14033 / SH-6)
Subsystem of Path2Models BMID000000141626, a genome-scale metabolic model of Halopiger xanaduensis (strain DSM 18323 / JCM 14033 / SH-6). It holds 3 reactions and 2 genes.
The model assigns no subsystems; reactions are grouped by the KEGG pathway of their KEGG reaction, so a group may be only a fragment of its pathway. Arrows are two-way because the pipeline did not curate directions.

1. farnesyl-diphosphate:farnesyl-diphosphate farnesyltransferase (MNXR59177_i), EC 2.5.1.-, 2.5.1.103, 2.5.1.21, 2.5.1.96
   2 Farnesyl diphosphate <=> diphosphate(3-) + presqualene diphosphate  (intracellular)
   Genes: HALXA_RS09605 or MetaCyc_GIXL_1996_MONOMER

2. presqualene-diphosphate diphosphate-lyase (reducing, squalene-forming) (MNXR8602_i), EC 1.3.1.-, 1.3.1.96, 2.5.1.21
   H(+) + presqualene diphosphate + NADPH <=> diphosphate(3-) + squalene + NADP(+)  (intracellular)
   Genes: HALXA_RS09605 or MetaCyc_GIXL_1996_MONOMER

3. squalene,NADPH:oxygen oxidoreductase (2,3-epoxidizing) (MNXR4898_i), EC 1.14.13.132, 1.14.99.7
   H(+) + squalene + dioxygen + NADPH <=> (S)-2,3-epoxysqualene + H2O + NADP(+)  (intracellular)

Genes: HALXA_RS09605, MetaCyc_GIXL_1996_MONOMER